ecoli (jotech/gapseq): dTDP-D-desosamine biosynthesis
Organism: an organism or community that the file does not name
4 reactions and 5 genes.

- Glucose-1-phosphate + TTP <-> PPi + dTDPglucose in the cytosol. dTTP:alpha-D-glucose-1-phosphate thymidylyltransferase (EC 2.7.7.24), encoded by NP_416543.1 or NP_418236.1.
- dTDPglucose -> H2O + dTDP-4-oxo-6-deoxy-D-glucose in the cytosol. dTDPglucose 4,6-hydro-lyase (EC 4.2.1.46), encoded by NP_416545.1 or YP_026255.1.
- 2-Oxoglutarate + dTDP-4-amino-4,6-dideoxy-D-galactose <-> L-Glutamate + dTDP-4-oxo-6-deoxy-D-glucose in the cytosol. dTDP-4-amino-4,6-dideoxy-D-galactose:2-oxoglutarate aminotransferase (EC 2.6.1.59), no gene assigned.
- L-Glutamate + dTDP-3-oxo-4,6-dideoxy-D-glucose <-> 2-Oxoglutarate + dTDP-3-amino-3,4,6-trideoxy-D-glucose in the cytosol. dTDP-3-amino-3,4,6-trideoxy-D-glucose:2-oxoglutarate aminotransferase (EC 2.6.1.106), encoded by NP_416756.6.

Genes: NP_416543.1, NP_418236.1, NP_416545.1, YP_026255.1, NP_416756.6